One subsystem of 228574.0 (lanl/friendlyNets), a genome-scale metabolic model of Paenibacillus lactis: 6 reactions and 1 gene.
The model file names no subsystems; reactions are grouped by the subsystem or pathway that their identifiers have in BiGG, VMH, KEGG or MetaCyc, so a group may be only a fragment of its pathway.

- BIOT + ATP → PPi + Biotinyl-5-AMP in the cytosol. Biotin:CoA ligase (AMP-forming) (EC 6.2.1.11, 6.3.4.10, 6.3.4.11), encoded by SJW72_RS17680 [WP_007129856.1].
- Biotinyl-5-AMP + Apo-[carboxylase] ⇌ AMP + H+ + Holo-[carboxylase] in the cytosol. Biotinyl-5'-AMP:apo-[carboxylase] ligase (AMP-forming) (EC 6.3.4.10, 6.3.4.11, 6.3.4.15), encoded by SJW72_RS17680 [WP_007129856.1].
- O-[S-(6-methoxycarbonylhexanoyl)pantetheine-4'-phosphoryl]-L-serine(1-) residue + H2O → 7-Hydroxy-7-oxoheptanoyl-[acyl-carrier protein] + Methanol in the cytosol. pimelyl-[acyl-carrier protein] methyl ester hydrolase (EC 3.1.1.85), no gene assigned.
- L-Alanine + H+ + 7-Hydroxy-7-oxoheptanoyl-[acyl-carrier protein] → CO2 + 8-Amino-7-oxononanoate + ACP in the cytosol. RXN-11484 (EC 2.3.1.47), no gene assigned.
- 8-Amino-7-oxononanoate + S-Adenosyl-L-methionine → 7-8-Diaminononanoate + S-Adenosyl-4-methylthio-2-oxobutanoate in the cytosol. S-Adenosyl-L-methionine:8-amino-7-oxononanoate aminotransferase (EC 2.6.1.62), no gene assigned.
- ATP + CO2 + 7-8-Diaminononanoate → ADP + Phosphate + 3 H+ + Dethiobiotin in the cytosol. 7,8-Diaminononanoate:carbon-dioxide cyclo-ligase (EC 6.3.3.3), no gene assigned.

Subsystem: Biotin metabolism